887712.6 (emmamglass/PATHGENN): genome-scale metabolic model of Chlamydia trachomatis L2c
File 887712.6.sbml in the GitHub repository emmamglass/PATHGENN.

The model has 597 reactions, 670 metabolites and 267 genes. Metabolites by compartment: cytosol 620, extracellular 50.
The model file names no subsystems; reactions are grouped by the subsystem or pathway that their identifiers have in BiGG, VMH, KEGG or MetaCyc, so a group may be only a fragment of its pathway.

Subsystems (reactions, genes):
- Reactions with no subsystem: 69, 34
- Exchange and demand reactions: 51, 0
- Purine metabolism: 48, 26
- Transport: 44, 0
- Fatty acid biosynthesis: 38, 9
- Pyrimidine metabolism: 37, 20
- Glycolysis / Gluconeogenesis: 18, 15
- Porphyrin and chlorophyll metabolism: 14, 15
- Phenylalanine, tyrosine and tryptophan biosynthesis: 13, 12
- Lipopolysaccharide biosynthesis: 11, 11
- Lysine biosynthesis: 10, 6
- One carbon pool by folate: 10, 5
- Ubiquinone and other terpenoid-quinone biosynthesis: 10, 6
- Terpenoid backbone biosynthesis: 10, 8
- Nicotinate and nicotinamide metabolism: 9, 4
- Pentose phosphate pathway: 9, 9
- Riboflavin metabolism: 9, 7
- Folate biosynthesis: 9, 5
- Glycerophospholipid metabolism: 8, 14
- Citrate cycle (TCA cycle): 8, 13
- Glycine, serine and threonine metabolism: 8, 10
- Cysteine and methionine metabolism: 7, 4
- Amino sugar and nucleotide sugar metabolism: 7, 6
- Valine, leucine and isoleucine degradation: 6, 3
- Arginine and proline metabolism: 6, 6
- Fructose and mannose metabolism: 6, 7
- Pantothenate and CoA biosynthesis: 6, 3
- Fatty acid elongation: 6, 1
- Peptidoglycan biosynthesis: 5, 4
- Selenocompound metabolism: 4, 7
- Phenylalanine metabolism: 4, 3
- Aminobenzoate degradation: 4, 5
- Alanine, aspartate and glutamate metabolism: 4, 3
- Thiamine metabolism: 4, 3
- Galactose metabolism: 4, 1
- Chlorocyclohexane and chlorobenzene degradation: 4, 1
- Biotin metabolism: 3, 3
- Methane metabolism: 3, 3
- Pyruvate metabolism: 3, 4
- Starch and sucrose metabolism: 3, 4
- Sulfur metabolism: 3, 2
- Lipoic acid metabolism: 3, 3
- Chloroalkane and chloroalkene degradation: 3, 1
- Monoterpenoid biosynthesis: 3, 1
- Toluene degradation: 2, 1
- Aminoacyl-tRNA biosynthesis: 2, 3
- Glyoxylate and dicarboxylate metabolism: 2, 2
- Tryptophan metabolism: 2, 3
- Carbon fixation in photosynthetic organisms: 2, 2
- Glycerolipid metabolism: 2, 1
- Drug metabolism - other enzymes: 2, 2
- Pentose and glucuronate interconversions: 2, 1
- Glutathione metabolism: 2, 2
- Phenylpropanoid biosynthesis: 2, 1
- Vitamin B6 metabolism: 2, 1
- D-Glutamine and D-glutamate metabolism: 2, 2
- Valine, leucine and isoleucine biosynthesis: 2, 1
- cyanate degradation: 1, 1
- pyruvate fermentation to acetate and lactate I: 1, 4
- Styrene degradation: 1, 1
- superpathway of cytosolic glycolysis (plants), pyruvate dehydrogenase and TCA cycle: 1, 4
- glycerol degradation V: 1, 1
- Biosynthesis of unsaturated fatty acids: 1, 1
- Sphingolipid metabolism: 1, 1
- Steroid hormone biosynthesis: 1, 1
- Ether lipid metabolism: 1, 2
- Histidine metabolism: 1, 1
- C5-Branched dibasic acid metabolism: 1, 2
- superpathway of (Kdo)2-lipid A biosynthesis: 1, 1
- Benzoate degradation: 1, 1
- Fatty Acid Degradation: 1, 1
- Limonene and pinene degradation: 1, 1
- Biosynthesis of ansamycins: 1, 1
- Kdo transfer to lipid IVA III (Chlamydia): 1, 1
- nitrogen fixation II (flavodoxin): 1, 0
- nitrate reduction I (denitrification): 1, 0
- iron reduction and absorption: 1, 0
- assimilatory sulfate reduction II: 1, 0
- hydrogen production I: 1, 0
- nitrogen fixation I (ferredoxin): 1, 0
- formaldehyde assimilation I (serine pathway): 1, 0
- nitrite-dependent anaerobic methane oxidation: 1, 0
- L-lysine biosynthesis I: 1, 0
- L-methionine biosynthesis IV (archaea): 1, 0

Biomass reaction Biomass Reaction: 0.4 Protein biosynthesis + 0.15 RNA transcription + 0.05 DNA replication + 0.05 Lipid + 0.2 Cofactor Pool + 20 H2O + 20 ATP => Biomass + 20 ADP + 20 Phosphate